# Nucleotide metabolism - Microterricola viridarii
KEGG pathway mvd01232
Organism: Microterricola viridarii (Prokaryotes > Bacteria > Actinomycetota > Microterricola)
Genes are placed on KEGG's reference pathway by orthology. The organism may not use every step.
Class: Pathway map

Deoxyribonucleotide biosynthesis, ADP/GDP/CDP/UDP => dATP/dGTP/dCTP/dUTP (module M00053, complete in this genome):
1. ADP => dADP. dADP + Thioredoxin disulfide + H2O <=> Thioredoxin + ADP (R02017, EC 1.17.4.1). Catalysed by ribonucleoside-diphosphate reductase alpha chain: AWU67_12505; ribonucleoside-diphosphate reductase beta chain: AWU67_12500.
2. dADP <=> dATP. ATP + dADP <=> ADP + dATP (R01137, EC 2.7.4.6). Catalysed by nucleoside-diphosphate kinase: AWU67_05710.
3. New starting compound: GDP => dGDP. dGDP + Thioredoxin disulfide + H2O <=> GDP + Thioredoxin (R02019, EC 1.17.4.1). Catalysed by ribonucleoside-diphosphate reductase alpha chain: AWU67_12505; ribonucleoside-diphosphate reductase beta chain: AWU67_12500.
4. dGDP <=> dGTP. ATP + dGDP <=> ADP + dGTP (R01857, EC 2.7.4.6). Catalysed by nucleoside-diphosphate kinase: AWU67_05710.
5. New starting compound: CDP => dCDP. dCDP + Thioredoxin disulfide + H2O <=> Thioredoxin + CDP (R02024, EC 1.17.4.1). Catalysed by ribonucleoside-diphosphate reductase alpha chain: AWU67_12505; ribonucleoside-diphosphate reductase beta chain: AWU67_12500.
6. dCDP <=> dCTP. ATP + dCDP <=> ADP + dCTP (R02326, EC 2.7.4.6). Catalysed by nucleoside-diphosphate kinase: AWU67_05710.
7. New starting compound: UDP <=> dUDP. dUDP + Thioredoxin disulfide + H2O <=> Thioredoxin + UDP (R02018, EC 1.17.4.1). Catalysed by ribonucleoside-diphosphate reductase alpha chain: AWU67_12505; ribonucleoside-diphosphate reductase beta chain: AWU67_12500.
8. dUDP <=> dUTP. ATP + dUDP <=> ADP + dUTP (R02331, EC 2.7.4.6). Catalysed by nucleoside-diphosphate kinase: AWU67_05710.

Pyrimidine deoxyribonucleotide biosynthesis, UDP => dTTP (module M00938, complete in this genome):
1. UDP <=> dUDP. Reaction R02018 (AWU67_12505, AWU67_12500), as in step 7 of module M00053.
2. dUDP <=> dUTP. Reaction R02331 (AWU67_05710), as in step 8 of module M00053.
3. dUTP => dUMP. dUTP + H2O <=> dUMP + Diphosphate (R02100, EC 3.6.1.23). Catalysed by dUTP diphosphatase: AWU67_04885.
4. dUMP => dTMP. dUMP + 5,10-Methylenetetrahydrofolate <=> Dihydrofolate + dTMP (R02101, EC 2.1.1.45). Catalysed by thymidylate synthase: AWU67_08905.
5. dTMP => dTDP. ATP + dTMP <=> ADP + dTDP (R02094, EC 2.7.4.9). Catalysed by dTMP kinase: AWU67_11515.
6. dTDP <=> dTTP. ATP + dTDP <=> ADP + dTTP (R02093, EC 2.7.4.6). Catalysed by nucleoside-diphosphate kinase: AWU67_05710.

Guanine ribonucleotide biosynthesis, IMP => GDP,GTP (module M00050, complete in this genome):
1. IMP => Xanthosine 5'-phosphate. IMP + NAD+ + H2O <=> Xanthosine 5'-phosphate + NADH + H+ (R01130, EC 1.1.1.205). Catalysed by IMP dehydrogenase: AWU67_01275, AWU67_01295.
2. Xanthosine 5'-phosphate => GMP. ATP + Xanthosine 5'-phosphate + Ammonia <=> AMP + Diphosphate + GMP (R01230, EC 6.3.5.2). Catalysed by GMP synthase (glutamine-hydrolysing): AWU67_00675, guaA (AWU67_01335), AWU67_08215, AWU67_13485. Alternatively: ATP + Xanthosine 5'-phosphate + L-Glutamine + H2O <=> AMP + Diphosphate + GMP + L-Glutamate (R01231, EC 6.3.5.2). Catalysed by GMP synthase (glutamine-hydrolysing): AWU67_00675, guaA, AWU67_08215, AWU67_13485.
3. GMP <=> GDP. ATP + GMP <=> ADP + GDP (R00332, EC 2.7.4.8). Catalysed by guanylate kinase: AWU67_05275.
4. GDP <=> GTP. ATP + GDP <=> ADP + GTP (R00330, EC 2.7.4.6). Catalysed by nucleoside-diphosphate kinase: AWU67_05710.

Pyrimidine ribonucleotide biosynthesis, UMP => UDP/UTP,CDP/CTP (module M00052, complete in this genome):
1. UMP <=> UDP. ATP + UMP <=> ADP + UDP (R00158, EC 2.7.4.22). Catalysed by uridylate kinase: pyrH (AWU67_04275).
2. UDP <=> UTP. ATP + UDP <=> ADP + UTP (R00156, EC 2.7.4.6). Catalysed by nucleoside-diphosphate kinase: AWU67_05710.
3. UTP => CTP. ATP + UTP + Ammonia <=> ADP + Orthophosphate + CTP (R00571, EC 6.3.4.2). Catalysed by CTP synthase: AWU67_08605. Alternatively: ATP + UTP + L-Glutamine + H2O <=> ADP + Orthophosphate + CTP + L-Glutamate (R00573, EC 6.3.4.2). Catalysed by CTP synthase: AWU67_08605.
4. CTP <=> CDP. ATP + CDP <=> ADP + CTP (R00570, EC 2.7.4.6). Catalysed by nucleoside-diphosphate kinase: AWU67_05710.

Adenine ribonucleotide biosynthesis, IMP => ADP,ATP (module M00049, complete in this genome):
1. IMP => N6-(1,2-Dicarboxyethyl)-AMP. GTP + IMP + L-Aspartate <=> GDP + Orthophosphate + N6-(1,2-Dicarboxyethyl)-AMP (R01135, EC 6.3.4.4). Catalysed by adenylosuccinate synthase: AWU67_16250.
2. N6-(1,2-Dicarboxyethyl)-AMP => AMP. N6-(1,2-Dicarboxyethyl)-AMP <=> Fumarate + AMP (R01083, EC 4.3.2.2). Catalysed by adenylosuccinate lyase: AWU67_14325.
3. AMP <=> ADP. ATP + AMP <=> 2 ADP (R00127, EC 2.7.4.3). Catalysed by adenylate kinase: AWU67_01115.
4. ADP <=> ATP. ATP + NDP <=> ADP + Nucleoside triphosphate (R00331, EC 2.7.4.6). Catalysed by nucleoside-diphosphate kinase: AWU67_05710.

Adenine ribonucleotide degradation, AMP => Urate (module M00958, partly present):
1. AMP => IMP. Reaction R00181. No gene is listed for this step.
2. IMP => Inosine. IMP + H2O <=> Inosine + Orthophosphate (R01126, EC 3.1.3.5). Catalysed by 5'-nucleotidase: AWU67_00195; 5'-nucleotidase: AWU67_16175.
3. From the substrate of step 1: AMP => Adenosine. AMP + H2O <=> Adenosine + Orthophosphate (R00183, EC 3.1.3.5). Catalysed by 5'-nucleotidase: AWU67_00195; 5'-nucleotidase: AWU67_16175.
4. Adenosine => Inosine. Adenosine + H2O <=> Inosine + Ammonia (R01560, EC 3.5.4.4). Catalysed by adenosine deaminase: AWU67_01790.
5. Inosine <=> Hypoxanthine. Inosine + Orthophosphate <=> Hypoxanthine + alpha-D-Ribose 1-phosphate (R01863, EC 2.4.2.1). Catalysed by purine-nucleoside phosphorylase: AWU67_01810.
6. Hypoxanthine => Xanthine. Reaction R01768 or R01769. No gene is listed for this step.
7. Xanthine => Urate. Reaction R02103 or R02107. No gene is listed for this step.

Guanine ribonucleotide degradation, GMP => Urate (module M00959, partly present):
1. GMP => Guanosine. GMP + H2O <=> Guanosine + Orthophosphate (R01227, EC 3.1.3.5). Catalysed by 5'-nucleotidase: AWU67_00195; 5'-nucleotidase: AWU67_16175.
2. Guanosine <=> Guanine. Guanosine + Orthophosphate <=> Guanine + alpha-D-Ribose 1-phosphate (R02147, EC 2.4.2.1). Catalysed by purine-nucleoside phosphorylase: AWU67_01810.
3. Guanine => Xanthine. Reaction R01676. No gene is listed for this step.
4. Xanthine => Urate. Reaction R02103 or R02107. No gene is listed for this step.

Further reactions:
- Adenine <=> AMP. AMP + Diphosphate <=> Adenine + 5-Phospho-alpha-D-ribose 1-diphosphate (R00190, EC 2.4.2.7). Catalysed by adenine phosphoribosyltransferase: AWU67_09105.
- Adenine => Hypoxanthine. Adenine + H2O <=> Hypoxanthine + Ammonia (R01244, EC 3.5.4.2). Catalysed by adenine deaminase: AWU67_10705.
- Hypoxanthine => IMP. IMP + Diphosphate <=> Hypoxanthine + 5-Phospho-alpha-D-ribose 1-diphosphate (R01132, EC 2.4.2.8). Catalysed by hypoxanthine phosphoribosyltransferase: AWU67_00380.
- GMP => IMP. IMP + Ammonia + NADP+ <=> GMP + NADPH + H+ (R01134, EC 1.7.1.7). Catalysed by GMP reductase: AWU67_02295.
- dGTP => Deoxyguanosine. dGTP + H2O <=> Deoxyguanosine + Triphosphate (R01856, EC 3.1.5.1). Catalysed by dGTPase: AWU67_06990, AWU67_16090.
- dGMP => Deoxyguanosine. dGMP + H2O <=> Deoxyguanosine + Orthophosphate (R01968, EC 3.1.3.5). Catalysed by 5'-nucleotidase: AWU67_00195; 5'-nucleotidase: AWU67_16175.
- Deoxyguanosine <=> Guanine. Deoxyguanosine + Orthophosphate <=> Guanine + 2-Deoxy-D-ribose 1-phosphate (R01969, EC 2.4.2.1). Catalysed by purine-nucleoside phosphorylase: AWU67_01810.
- Guanine => GMP. GMP + Diphosphate <=> Guanine + 5-Phospho-alpha-D-ribose 1-diphosphate (R01229, EC 2.4.2.8). Catalysed by hypoxanthine phosphoribosyltransferase: AWU67_00380.
- dGMP <=> dGDP. ATP + dGMP <=> ADP + dGDP (R02090, EC 2.7.4.8). Catalysed by guanylate kinase: AWU67_05275.
- Uracil => UMP. UMP + Diphosphate <=> Uracil + 5-Phospho-alpha-D-ribose 1-diphosphate (R00966, EC 2.4.2.9). Catalysed by uracil phosphoribosyltransferase: AWU67_13495; pyrimidine operon attenuation protein / uracil phosphoribosyltransferase: AWU67_05240.
- UMP => Uridine. UMP + H2O <=> Uridine + Orthophosphate (R00963, EC 3.1.3.5). Catalysed by 5'-nucleotidase: AWU67_00195; 5'-nucleotidase: AWU67_16175.
- Uridine => UMP. ATP + Uridine <=> ADP + UMP (R00964, EC 2.7.1.48). Catalysed by uridine kinase: AWU67_03635.
- Uridine => UMP. GTP + Uridine <=> GDP + UMP (R00968, EC 2.7.1.48). Catalysed by uridine kinase: AWU67_03635.
- Uridine => Uracil. Uridine + H2O <=> Uracil + D-Ribose (R01080, EC 3.2.2.3). Catalysed by inosine/uridine nucleosidase: rihB (AWU67_15210), AWU67_16135.
- CMP => Cytidine. CMP + H2O <=> Cytidine + Orthophosphate (R00511, EC 3.1.3.5). Catalysed by 5'-nucleotidase: AWU67_00195; 5'-nucleotidase: AWU67_16175.
- Cytidine => CMP. ATP + Cytidine <=> ADP + CMP (R00513, EC 2.7.1.48). Catalysed by uridine kinase: AWU67_03635.
- CMP <=> CDP. ATP + CMP <=> ADP + CDP (R00512, EC 2.7.4.25). Catalysed by CMP/dCMP kinase: AWU67_08565.
- Cytidine => CMP. GTP + Cytidine <=> GDP + CMP (R00517, EC 2.7.1.48). Catalysed by uridine kinase: AWU67_03635.
- Cytidine => Uridine. Cytidine + H2O <=> Uridine + Ammonia (R01878, EC 3.5.4.5). Catalysed by cytidine deaminase: AWU67_01770, AWU67_15140.
- dUMP => dUDP. ATP + dUMP <=> ADP + dUDP (R02098, EC 2.7.4.9). Catalysed by dTMP kinase: AWU67_11515.
- dUMP => Deoxyuridine. dUMP + H2O <=> Deoxyuridine + Orthophosphate (R02102, EC 3.1.3.5). Catalysed by 5'-nucleotidase: AWU67_00195; 5'-nucleotidase: AWU67_16175.
- Deoxyuridine => dUMP. ATP + Deoxyuridine <=> ADP + dUMP (R02099, EC 2.7.1.21). Catalysed by thymidine kinase: AWU67_11620.
- dCMP => Deoxycytidine. dCMP + H2O <=> Deoxycytidine + Orthophosphate (R01664, EC 3.1.3.5). Catalysed by 5'-nucleotidase: AWU67_00195; 5'-nucleotidase: AWU67_16175.
- dCMP <=> dCDP. ATP + dCMP <=> ADP + dCDP (R01665, EC 2.7.4.25). Catalysed by CMP/dCMP kinase: AWU67_08565.
- Deoxycytidine => Deoxyuridine. Deoxycytidine + H2O <=> Deoxyuridine + Ammonia (R02485, EC 3.5.4.5). Catalysed by cytidine deaminase: AWU67_01770, AWU67_15140.
- dCTP => dUTP. dCTP + H2O <=> dUTP + Ammonia (R02325, EC 3.5.4.13). Catalysed by dCTP deaminase: AWU67_13995.
- dTMP => Thymidine. dTMP + H2O <=> Thymidine + Orthophosphate (R01569, EC 3.1.3.5). Catalysed by 5'-nucleotidase: AWU67_00195; 5'-nucleotidase: AWU67_16175.
- Thymidine => dTMP. ATP + Thymidine <=> ADP + dTMP (R01567, EC 2.7.1.21). Catalysed by thymidine kinase: AWU67_11620.
- Thymidine <=> Thymine. Thymidine + Orthophosphate <=> Thymine + 2-Deoxy-D-ribose 1-phosphate (R01570, EC 2.4.2.4). Catalysed by thymidine phosphorylase: AWU67_01775.
- dTTP => dTMP. dTTP + H2O <=> dTMP + Diphosphate (R11323, EC 3.6.1.-). Catalysed by nucleoside triphosphate pyrophosphatase: AWU67_01835.
- Inosine => Hypoxanthine. Inosine + H2O <=> Hypoxanthine + D-Ribose (R01770, EC 3.2.2.2). Catalysed by inosine/uridine nucleosidase: rihB, AWU67_16135.
- Adenosine <=> Adenine. Adenosine + Orthophosphate <=> Adenine + alpha-D-Ribose 1-phosphate (R01561, EC 2.4.2.1). Catalysed by purine-nucleoside phosphorylase: AWU67_01810.
- Xanthine => Xanthosine 5'-phosphate. Xanthosine 5'-phosphate + Diphosphate <=> Xanthine + 5-Phospho-alpha-D-ribose 1-diphosphate (R02142, EC 2.4.2.8). Catalysed by hypoxanthine phosphoribosyltransferase: AWU67_00380.
- Xanthosine 5'-phosphate => Xanthosine. Xanthosine 5'-phosphate + H2O <=> Xanthosine + Orthophosphate (R02719, EC 3.1.3.5). Catalysed by 5'-nucleotidase: AWU67_00195; 5'-nucleotidase: AWU67_16175.
- Xanthosine <=> Xanthine. Xanthosine + Orthophosphate <=> Xanthine + alpha-D-Ribose 1-phosphate (R02297, EC 2.4.2.1). Catalysed by purine-nucleoside phosphorylase: AWU67_01810.
- UTP => UMP. UTP + H2O <=> UMP + Diphosphate (R00662, EC 3.6.1.-). Catalysed by nucleoside triphosphate pyrophosphatase: AWU67_01835.
- CTP => CMP. CTP + H2O <=> CMP + Diphosphate (R00515, EC 3.6.1.-). Catalysed by nucleoside triphosphate pyrophosphatase: AWU67_01835.
- XTP => Xanthosine 5'-phosphate. XTP + H2O <=> Xanthosine 5'-phosphate + Diphosphate (R02720, EC 3.6.1.66). Catalysed by XTP/dITP diphosphohydrolase: AWU67_03240.
- dIDP <=> dITP. ATP + dIDP <=> ADP + dITP (R03530, EC 2.7.4.6). Catalysed by nucleoside-diphosphate kinase: AWU67_05710.
- dITP => 2'-Deoxyinosine 5'-phosphate. dITP + H2O <=> 2'-Deoxyinosine 5'-phosphate + Diphosphate (R03531, EC 3.6.1.66). Catalysed by XTP/dITP diphosphohydrolase: AWU67_03240.
- 2'-Deoxyinosine 5'-phosphate => Deoxyinosine. 2'-Deoxyinosine 5'-phosphate + H2O <=> Deoxyinosine + Orthophosphate (R12958, EC 3.1.3.5). Catalysed by 5'-nucleotidase: AWU67_00195; 5'-nucleotidase: AWU67_16175.
- Deoxyinosine <=> Hypoxanthine. Deoxyinosine + Orthophosphate <=> Hypoxanthine + 2-Deoxy-D-ribose 1-phosphate (R02748, EC 2.4.2.1). Catalysed by purine-nucleoside phosphorylase: AWU67_01810.
- IDP <=> ITP. ATP + IDP <=> ADP + ITP (R00722, EC 2.7.4.6). Catalysed by nucleoside-diphosphate kinase: AWU67_05710.
- dAMP <=> dADP. ATP + dAMP <=> ADP + dADP (R01547, EC 2.7.4.3). Catalysed by adenylate kinase: AWU67_01115.
- dAMP => Deoxyadenosine. dAMP + H2O <=> Deoxyadenosine + Orthophosphate (R02088, EC 3.1.3.5). Catalysed by 5'-nucleotidase: AWU67_00195; 5'-nucleotidase: AWU67_16175.
- Deoxyadenosine => Deoxyinosine. Deoxyadenosine + H2O <=> Deoxyinosine + Ammonia (R02556, EC 3.5.4.4). Catalysed by adenosine deaminase: AWU67_01790.
- Deoxyadenosine <=> Adenine. Deoxyadenosine + Orthophosphate <=> Adenine + 2-Deoxy-D-ribose 1-phosphate (R02557, EC 2.4.2.1). Catalysed by purine-nucleoside phosphorylase: AWU67_01810.

Modules complete in this genome:
- Adenine ribonucleotide biosynthesis, IMP => ADP,ATP (M00049)
- Guanine ribonucleotide biosynthesis, IMP => GDP,GTP (M00050)
- Pyrimidine ribonucleotide biosynthesis, UMP => UDP/UTP,CDP/CTP (M00052)
- Deoxyribonucleotide biosynthesis, ADP/GDP/CDP/UDP => dATP/dGTP/dCTP/dUTP (M00053)
- Pyrimidine deoxyribonucleotide biosynthesis, UDP => dTTP (M00938)
